Pathway: Xylene degradation - Burkholderia mallei SAVP1
KEGG pathway bmv00622
Organism: Burkholderia mallei SAVP1 (Prokaryotes > Bacteria > Betaproteobacteria > Burkholderia)
Genes are placed on KEGG's reference pathway by orthology. The organism may not use every step.
Class: Metabolism > Xenobiotics biodegradation and metabolism

[Benzoate degradation, benzoate => catechol / methylbenzoate => methylcatechol (module M00551, complete in this genome)]
Step 1: Benzoate => (1R,6S)-1,6-Dihydroxycyclohexa-2,4-diene-1-carboxylate. Benzoate + NADH + H+ + Oxygen <=> (1R,6S)-1,6-Dihydroxycyclohexa-2,4-diene-1-carboxylate + NAD+ (R05621, EC 1.14.12.10). Catalysed by benzoate/toluate 1,2-dioxygenase subunit alpha: benA (BMASAVP1_1360); benzoate/toluate 1,2-dioxygenase subunit beta: benB (BMASAVP1_1359); benzoate/toluate 1,2-dioxygenase reductase component: benC (BMASAVP1_1358).
Step 2: (1R,6S)-1,6-Dihydroxycyclohexa-2,4-diene-1-carboxylate => Catechol. (1R,6S)-1,6-Dihydroxycyclohexa-2,4-diene-1-carboxylate + NAD+ <=> Catechol + NADH + CO2 + H+ (R00813, EC 1.3.1.25). Catalysed by dihydroxycyclohexadiene carboxylate dehydrogenase: benD (BMASAVP1_1357).
Step 3: New starting compound: Toluate => cis-1,2-Dihydroxy-4-methylcyclohexa-3,5-diene-1-carboxylate. Toluate + Oxygen + NADH + H+ <=> cis-1,2-Dihydroxy-4-methylcyclohexa-3,5-diene-1-carboxylate + NAD+ (R05290, EC 1.14.12.-). Catalysed by benzoate/toluate 1,2-dioxygenase subunit alpha: benA; benzoate/toluate 1,2-dioxygenase subunit beta: benB; benzoate/toluate 1,2-dioxygenase reductase component: benC.
Step 4: cis-1,2-Dihydroxy-4-methylcyclohexa-3,5-diene-1-carboxylate => 4-Methylcatechol. cis-1,2-Dihydroxy-4-methylcyclohexa-3,5-diene-1-carboxylate + NAD+ <=> 4-Methylcatechol + CO2 + NADH + H+ (R05292, EC 1.3.1.67). Catalysed by dihydroxycyclohexadiene carboxylate dehydrogenase: benD.
Step 5: New starting compound: o-Toluate => 1,2-Dihydroxy-6-methylcyclohexa-3,5-dienecarboxylate. o-Toluate + Oxygen + NADH + H+ <=> 1,2-Dihydroxy-6-methylcyclohexa-3,5-dienecarboxylate + NAD+ (R05428, EC 1.14.12.-). Catalysed by benzoate/toluate 1,2-dioxygenase subunit alpha: benA; benzoate/toluate 1,2-dioxygenase subunit beta: benB; benzoate/toluate 1,2-dioxygenase reductase component: benC.
Step 6: 1,2-Dihydroxy-6-methylcyclohexa-3,5-dienecarboxylate => 2,3-Dihydroxytoluene. 1,2-Dihydroxy-6-methylcyclohexa-3,5-dienecarboxylate + NAD+ <=> 2,3-Dihydroxytoluene + NADH + CO2 + H+ (R05314, EC 1.3.1.68). Catalysed by dihydroxycyclohexadiene carboxylate dehydrogenase: benD.
Step 7: New starting compound: m-Methylbenzoate => 1,6-Dihydroxy-5-methylcyclohexa-2,4-dienecarboxylate. m-Methylbenzoate + NADH + Oxygen + H+ <=> 1,6-Dihydroxy-5-methylcyclohexa-2,4-dienecarboxylate + NAD+ (R05665, EC 1.14.12.-). Catalysed by benzoate/toluate 1,2-dioxygenase subunit alpha: benA; benzoate/toluate 1,2-dioxygenase subunit beta: benB; benzoate/toluate 1,2-dioxygenase reductase component: benC.
Step 8: 1,6-Dihydroxy-5-methylcyclohexa-2,4-dienecarboxylate => 2,3-Dihydroxytoluene. 1,6-Dihydroxy-5-methylcyclohexa-2,4-dienecarboxylate + NAD+ <=> 2,3-Dihydroxytoluene + CO2 + NADH + H+ (R05309, EC 1.3.1.-). Catalysed by dihydroxycyclohexadiene carboxylate dehydrogenase: benD.

[Further reactions]
p-Tolualdehyde => Toluate. p-Tolualdehyde + NADP+ + H2O <=> Toluate + NADPH + H+ (R05289, EC 1.2.1.28). Catalysed by benzaldehyde dehydrogenase (NAD): BMASAVP1_A0646.
2-Methylbenzaldehyde => o-Toluate. 2-Methylbenzaldehyde + NADP+ + H2O <=> o-Toluate + NADPH + H+ (R05663, EC 1.2.1.28). Catalysed by benzaldehyde dehydrogenase (NAD): BMASAVP1_A0646.
3-Methylbenzaldehyde => m-Methylbenzoate. 3-Methylbenzaldehyde + NADP+ + H2O <=> m-Methylbenzoate + NADPH + H+ (R05664, EC 1.2.1.28). Catalysed by benzaldehyde dehydrogenase (NAD): BMASAVP1_A0646.
2-Hydroxy-5-methyl-cis,cis-muconate <=> 2-Oxo-5-methyl-cis-muconate (R05389, EC 5.3.2.6). Catalysed by 4-oxalocrotonate tautomerase: BMASAVP1_1472.
Toluate => cis-1,2-Dihydroxy-4-methylcyclohexa-3,5-diene-1-carboxylate. Toluate + Oxygen + NADPH + H+ <=> cis-1,2-Dihydroxy-4-methylcyclohexa-3,5-diene-1-carboxylate + NADP+ (R05291, EC 1.14.12.-). Catalysed by benzoate/toluate 1,2-dioxygenase subunit alpha: benA; benzoate/toluate 1,2-dioxygenase subunit beta: benB; benzoate/toluate 1,2-dioxygenase reductase component: benC.
cis-1,2-Dihydroxy-4-methylcyclohexa-3,5-diene-1-carboxylate => 4-Methylcatechol. cis-1,2-Dihydroxy-4-methylcyclohexa-3,5-diene-1-carboxylate + NADP+ <=> 4-Methylcatechol + CO2 + NADPH + H+ (R05293, EC 1.3.1.67). Catalysed by dihydroxycyclohexadiene carboxylate dehydrogenase: benD.

[Compounds on the reference map, across all species]
Pyruvate; Acetyl-CoA; Acetaldehyde; Propanoyl-CoA; Propanal; 2-Hydroxy-2,4-pentadienoate; Toluate; 2,3-Dihydroxytoluene; 4-Hydroxy-2-oxopentanoate; 2-Hydroxy-6-keto-2,4-heptadienoate; p-Cymene; p-Cumic alcohol; 4-Isopropylbenzaldehyde; p-Cumate; cis-2,3-Dihydroxy-2,3-dihydro-p-cumate; 2,3-Dihydroxy-p-cumate; 2-Hydroxy-3-carboxy-6-oxo-7-methylocta-2,4-dienoate; 2-Hydroxy-6-oxo-7-methylocta-2,4-dienoate; 1,6-Dihydroxy-5-methylcyclohexa-2,4-dienecarboxylate; cis-1,2-Dihydroxy-4-methylcyclohexa-3,5-diene-1-carboxylate; 4-Methylcatechol; 1,2-Dihydroxy-6-methylcyclohexa-3,5-dienecarboxylate; p-Xylene; 4-Methylbenzyl alcohol; p-Tolualdehyde; 2-Hydroxy-5-methyl-cis,cis-muconic semialdehyde; 4-Hydroxy-2-oxohexanoic acid; m-Xylene; 3-Methylbenzaldehyde; m-Methylbenzoate; o-Xylene; 2-Methylbenzyl alcohol; 2-Methylbenzaldehyde; o-Toluate; 3-Methylbenzyl alcohol; 2-Hydroxy-5-methyl-cis,cis-muconate; 2-Oxo-5-methyl-cis-muconate; 2-Hydroxy-cis-hex-2,4-dienoate

[Modules complete in this genome]
Benzoate degradation, benzoate => catechol / methylbenzoate => methylcatechol (M00551)

[Related pathways]
Glycolysis / Gluconeogenesis; Citrate cycle (TCA cycle); Toluene degradation; Propanoate metabolism
